Path2Models BMID000000141231: Pentose phosphate pathway
Organism: Bifidobacterium dentium (strain ATCC 27534 / DSM 20436 / JCM 1195 / Bd1)
24 reactions and 38 genes.
The model assigns no subsystems; reactions are grouped by the KEGG pathway of their KEGG reaction, so a group may be only a fragment of its pathway. Arrows are two-way because the pipeline did not curate directions.

1. D-fructose-1,6-bisphosphate D-glyceraldehyde-3-phosphate-lyase (glycerone-phosphate-forming), EC 4.1.2.13
   D-fructofuranose 1,6-bisphosphate(4-) <-> D-glyceraldehyde 3-phosphate + glycerone phosphate  (intracellular)
   Genes: BDP_0087 or MetaCyc_GH09_81_MONOMER

2. Sedoheptulose-7-phosphate:D-glyceraldehyde-3-phosphate glycolaldehyde transferase, EC 2.2.1.1
   sedoheptulose 7-phosphate(2-) + D-glyceraldehyde 3-phosphate <-> D-xylulose 5-phosphate(2-) + D-ribose 5-phosphate  (intracellular)
   Genes: BDP_1145 or MetaCyc_GH09_1115_MONOMER

3. ATP:D-ribose-5-phosphate diphosphotransferase, EC 2.7.6.1
   H(+) + AMP + 5-phosphoribosyl diphosphate <-> ATP + D-ribose 5-phosphate  (intracellular)
   Genes: BDP_1260 or BDP_2023 or MetaCyc_GH09_1207_MONOMER or MetaCyc_GH09_1228_MONOMER or MetaCyc_GH09_1951_MONOMER

4. ATP:D-ribose 5-phosphotransferase, EC 2.7.1.15
   H(+) + ADP + D-ribose 5-phosphate <-> ATP + beta-D-ribose  (intracellular)
   Genes: BDP_2024

5. D-ribose-5-phosphate aldose-ketose-isomerase, EC 5.3.1.20, 5.3.1.6
   D-ribulose 5-phosphate(2-) <-> D-ribose 5-phosphate  (intracellular)
   Genes: BDP_0477 or MetaCyc_GH09_469_MONOMER

6. D-Ribose 1,5-phosphomutase, EC 5.4.2.2, 5.4.2.7
   alpha-D-ribose 1-phosphate(2-) <-> D-ribose 5-phosphate  (intracellular)
   Genes: BDP_0481

7. D-Ribulose-5-phosphate 3-epimerase, EC 5.1.3.1
   D-xylulose 5-phosphate(2-) <-> D-ribulose 5-phosphate(2-)  (intracellular)
   Genes: BDP_1189 or MetaCyc_GH09_1162_MONOMER or MetaCyc_GH09_1732_MONOMER

8. 6-phospho-D-gluconate:NADP+ 2-oxidoreductase (decarboxylating), EC 1.1.1.-, 1.1.1.44
   CO(2) + D-ribulose 5-phosphate(2-) + NADPH <-> 6-phosphonatooxy-D-gluconate + NADP(+)  (intracellular)
   Genes: BDP_0295 or BDP_0847 or MetaCyc_GH09_284_MONOMER or MetaCyc_GH09_838_MONOMER

9. 6-Phospho-D-glucono-1,5-lactone lactonohydrolase, EC 3.1.1.31
   H2O + 6-O-phosphono-D-glucono-1,5-lactone <-> H(+) + 6-phosphonatooxy-D-gluconate  (intracellular)
   Genes: BDP_0848 or MetaCyc_GH09_839_MONOMER

10. ATP:D-Gluconate 6-phosphotransferase, EC 2.7.1.12
   H(+) + 6-phosphonatooxy-D-gluconate + ADP <-> ATP + D-gluconate  (intracellular)
   Genes: BDP_0297 or MetaCyc_GH09_286_MONOMER

11. 6-Phospho-D-gluconate hydro-lyase(2-dehydro-3-deoxy-6-phospho-D-gluconate-forming), EC 4.2.1.12
   H2O + 2-dehydro-3-deoxy-6-phosphonato-D-gluconate(3-) <-> 6-phosphonatooxy-D-gluconate  (intracellular)
   Genes: MetaCyc_GH09_736_MONOMER

12. D-glucose-6-phosphate:NADP+ 1-oxidoreductase, EC 1.1.1.49
   H(+) + 6-O-phosphono-D-glucono-1,5-lactone + NADPH <-> NADP(+) + beta-D-glucose 6-phosphate(2-)  (intracellular)
   Genes: BDP_0850 or MetaCyc_GH09_841_MONOMER

13. alpha-D-Glucose 6-phosphate ketol-isomerase, EC 5.1.3.15, 5.3.1.9
   alpha-D-glucose 6-phosphate(2-) <-> beta-D-glucose 6-phosphate(2-)  (intracellular)
   Genes: BDP_0335

14. D-arabino-hex-3-ulose-6-phosphate formaldehyde-lyase (D-ribulose-5-phosphate-forming), EC 4.1.2.-, 4.1.2.43
   D-ribulose 5-phosphate(2-) + formaldehyde <-> D-arabino-hex-3-ulose 6-phosphate(2-)  (intracellular)
   Genes: BDP_0013

15. D-arabino-hex-3-ulose-6-phosphate isomerase, EC 5.3.1.27
   beta-D-fructofuranose 6-phosphate(2-) <-> D-arabino-hex-3-ulose 6-phosphate(2-)  (intracellular)
   Genes: BDP_0014

16. D-Fructose 6-phosphate:D-glyceraldehyde-3-phosphate glycolaldehyde transferase, EC 2.2.1.1
   D-xylulose 5-phosphate(2-) + D-erythrose 4-phosphate(2-) <-> D-glyceraldehyde 3-phosphate + beta-D-fructofuranose 6-phosphate(2-)  (intracellular)
   Genes: BDP_1145 or MetaCyc_GH09_1115_MONOMER

17. sedoheptulose-7-phosphate:D-glyceraldehyde-3-phosphate glyceronetransferase, EC 2.2.1.2
   D-erythrose 4-phosphate(2-) + beta-D-fructofuranose 6-phosphate(2-) <-> sedoheptulose 7-phosphate(2-) + D-glyceraldehyde 3-phosphate  (intracellular)
   Genes: BDP_1144 or MetaCyc_GH09_1114_MONOMER

18. 2-dehydro-3-deoxy-D-gluconate-6-phosphate D-glyceraldehyde-3-phosphate-lyase, EC 4.1.2.-, 4.1.2.14
   pyruvate + D-glyceraldehyde 3-phosphate <-> 2-dehydro-3-deoxy-6-phosphonato-D-gluconate(3-)  (intracellular)
   Genes: MetaCyc_GH09_748_MONOMER

19. ATP:2-dehydro-3-deoxy-D-gluconate 6-phosphotransferase, EC 2.7.1.45
   H(+) + 2-dehydro-3-deoxy-6-phosphonato-D-gluconate(3-) + ADP <-> ATP + 2-dehydro-3-deoxy-D-gluconate  (intracellular)
   Genes: BDP_0012 or MetaCyc_GH09_12_MONOMER

20. D-Xylulose 5-phosphate D-glyceraldehyde-3-phosphate-lyase (adding phosphate; acetyl-phosphate-forming), EC 4.1.2.22, 4.1.2.9
   H2O + acetyl phosphate(2-) + D-glyceraldehyde 3-phosphate <-> D-xylulose 5-phosphate(2-) + phosphate  (intracellular)
   Genes: MetaCyc_GH09_985_MONOMER

21. alpha-D-Glucose 6-phosphate ketol-isomerase, EC 5.3.1.9
   beta-D-fructofuranose 6-phosphate(2-) <-> alpha-D-glucose 6-phosphate(2-)  (intracellular)
   Genes: BDP_0335 or MetaCyc_GH09_325_MONOMER

22. ATP:D-fructose-6-phosphate 1-phosphotransferase, EC 2.7.1.11
   H(+) + D-fructofuranose 1,6-bisphosphate(4-) + ADP <-> ATP + beta-D-fructofuranose 6-phosphate(2-)  (intracellular)

23. D-Fructose-1,6-bisphosphate 1-phosphohydrolase, EC 3.1.3.11
   H2O + D-fructofuranose 1,6-bisphosphate(4-) <-> beta-D-fructofuranose 6-phosphate(2-) + phosphate  (intracellular)
   Genes: MetaCyc_GH09_1346_MONOMER

24. R02750, EC 2.7.1.15
   H(+) + 2-deoxy-D-ribofuranose 5-phosphate(2-) + ADP <-> ATP + Deoxyribose  (intracellular)
   Genes: BDP_2024

Genes: BDP_0087, MetaCyc_GH09_81_MONOMER, BDP_0335, MetaCyc_GH09_325_MONOMER, BDP_2024, BDP_1260, BDP_2023, MetaCyc_GH09_1207_MONOMER, MetaCyc_GH09_1228_MONOMER, MetaCyc_GH09_1951_MONOMER, BDP_1145, MetaCyc_GH09_1115_MONOMER, BDP_0477, MetaCyc_GH09_469_MONOMER, BDP_1189, MetaCyc_GH09_1162_MONOMER, MetaCyc_GH09_1732_MONOMER, BDP_0295, BDP_0847, MetaCyc_GH09_284_MONOMER, MetaCyc_GH09_838_MONOMER, BDP_0848, MetaCyc_GH09_839_MONOMER, BDP_0850, MetaCyc_GH09_841_MONOMER, BDP_0012, MetaCyc_GH09_12_MONOMER, BDP_0297, MetaCyc_GH09_286_MONOMER, BDP_1144, MetaCyc_GH09_1114_MONOMER, BDP_0481, BDP_0013, BDP_0014, MetaCyc_GH09_748_MONOMER, MetaCyc_GH09_736_MONOMER, MetaCyc_GH09_985_MONOMER, MetaCyc_GH09_1346_MONOMER